SRR9222274.asm1 (Gibbons-Lab/2021_microbiome_course_data): Lipids
Organism: an organism or community that the file does not name
11 reactions and 8 genes.
The model file names no subsystems; reactions are grouped by the subsystem or pathway that their identifiers have in BiGG, VMH, KEGG or MetaCyc, so a group may be only a fragment of its pathway.

1. Acetyl CoA C acyltransferase  decanoyl CoA, EC 2.3.1.16
   Acetyl-CoA + Decanoyl CoA ⇌ 3-Oxododecanoyl-CoA + Coenzyme A  (cytosol)

2. Acetyl CoA C acyltransferase  dodecanoyl CoA
   Acetyl-CoA + Dodecanoyl CoA n C120CoA ⇌ 3-Oxotetradecanoyl-CoA + Coenzyme A  (cytosol)

3. Acyl CoA dehydrogenase  2 methylbutnoyl CoA, EC 1.3.99.2
   2 2-Methylbutanoyl-CoA + O2 → 2 Trans-2-Methylbut-2-enoyl-CoA + 2 H2O  (cytosol)
   Genes: k141_152_39

4. Acyl CoA dehydrogenase  decanoyl CoA, EC 1.3.99.3
   Decanoyl CoA + Nicotinamide adenine dinucleotide ⇌ Trans-Dec-2-enoyl-CoA + H+ + Nicotinamide adenine dinucleotide - reduced  (cytosol)
   Genes: k141_152_39

5. Acyl CoA dehydrogenase  dodecanoyl CoA
   Dodecanoyl CoA n C120CoA + Nicotinamide adenine dinucleotide ⇌ H+ + Nicotinamide adenine dinucleotide - reduced + Trans Dodec 2 enoyl CoA  (cytosol)
   Genes: k141_152_39

6. 3 hydroxyacyl CoA dehydratase  3 hydroxydodecanoyl CoA, EC 4.2.1.17, 4.2.1.74
   (S)-3-Hydroxydodecanoyl-CoA ⇌ H2O + Trans Dodec 2 enoyl CoA  (cytosol)
   Genes: k141_239_64

7. Acyl-CoA dehydrogenase (hexadecanoyl-CoA)
   Nicotinamide adenine dinucleotide + Palmitoyl-CoA (n-C16:0CoA) ⇌ H+ + Trans-Hexadec-2-enoyl-CoA + Nicotinamide adenine dinucleotide - reduced  (cytosol)
   Genes: k141_152_39

8. Enoyl CoA hydratase  bacterial, EC 4.2.1.17
   2-Methylprop-2-enoyl-CoA + H2O + H+ ⇌ S 3 Hydroxyisobutyryl CoA C25H38N7O18P3S  (cytosol)
   Genes: k141_239_64

9. 3 hydroxyacyl CoA dehydrogenase  acetoacetyl CoA, EC 1.1.1.35
   Acetoacetyl-CoA + H+ + Nicotinamide adenine dinucleotide - reduced ⇌ S 3 Hydroxybutyryl CoA + Nicotinamide adenine dinucleotide  (cytosol)
   Genes: k141_239_63

10. 3 hydroxyacyl CoA dehydratase  3 hydroxybutanoyl CoA, EC 4.2.1.150, 4.2.1.17, 4.2.1.55
   S 3 Hydroxybutyryl CoA ⇌ Crotonoyl-CoA + H2O  (cytosol)
   Genes: k141_239_64

11. B-ketoacyl synthetase (n-C14:0), EC 2.3.1.41
   Acetyl-CoA + 17 H+ + 6 Malonyl CoA + 12 Nicotinamide adenine dinucleotide phosphate - reduced → 6 CO2 + 7 Coenzyme A + 5 H2O + 12 Nicotinamide adenine dinucleotide phosphate + Tetradecanoate (n-C14:0)  (cytosol)
   Genes: (k141_131_39 and k141_131_40 and k141_131_41 and k141_131_44) or (k141_131_38 and k141_131_39 and k141_131_40 and k141_131_41 and k141_131_44)